One subsystem of GCF_020709385.1 (pascalaldo/bigg_models_data), a genome-scale metabolic model of an organism or community that the file does not name: 6 reactions and 22 genes.
The model file names no subsystems; reactions are grouped by the subsystem or pathway that their identifiers have in BiGG, VMH, KEGG or MetaCyc, so a group may be only a fragment of its pathway.

- Cellobiose [extracellular space] + 2 H+ [cytosol] + Phosphoenolpyruvate [cytosol] → Cellobiose 6 phosphate C12H21O14P [cytosol] + Pyruvate [cytosol]. CELLBpts_2, encoded by CLOINNGCF_020709385_00390 or CLOINNGCF_020709385_10275 or (CLOINNGCF_020709385_00390 and CLOINNGCF_020709385_02895 and CLOINNGCF_020709385_12735) or (CLOINNGCF_020709385_00735 and CLOINNGCF_020709385_00775 and CLOINNGCF_020709385_14615) or (CLOINNGCF_020709385_06710 and CLOINNGCF_020709385_06715 and CLOINNGCF_020709385_14615).
- Diacetylchitobiose [extracellular space] + Phosphoenolpyruvate [cytosol] → Diacetylchitobiose-6-phosphate [cytosol] + Pyruvate [cytosol]. DACHpts, encoded by CLOINNGCF_020709385_09355 and CLOINNGCF_020709385_09360 and CLOINNGCF_020709385_09365.
- L-fuculose [extracellular space] + Phosphoenolpyruvate [cytosol] → L-Fuculose 1-phosphate [cytosol] + Pyruvate [cytosol]. FUCpts, no gene assigned.
- Alpha D-glucose [extracellular space] + Phosphoenolpyruvate [cytosol] → Alpha-D-glucose 6 phosphate [cytosol] + Pyruvate [cytosol]. GLCADpts, encoded by CLOINNGCF_020709385_01035 or CLOINNGCF_020709385_08335 or CLOINNGCF_020709385_08350 or CLOINNGCF_020709385_10020 or (CLOINNGCF_020709385_08350 and CLOINNGCF_020709385_10010).
- Phosphoenolpyruvate [cytosol] + D-Sorbitol [extracellular space] → Pyruvate [cytosol] + D-Sorbitol 6-phosphate [cytosol]. D-sorbitol transport via PEP:Pyr PTS, encoded by CLOINNGCF_020709385_09715 or CLOINNGCF_020709385_09745 or (CLOINNGCF_020709385_04095 and CLOINNGCF_020709385_15630).
- Phosphoenolpyruvate [cytosol] + Tagatose [extracellular space] → Pyruvate [cytosol] + D-Tagatose 6-phosphate [cytosol]. TGTpts, encoded by CLOINNGCF_020709385_05895.

Genes: CLOINNGCF_020709385_00390, CLOINNGCF_020709385_10275, CLOINNGCF_020709385_02895, CLOINNGCF_020709385_12735, CLOINNGCF_020709385_00735, CLOINNGCF_020709385_00775, CLOINNGCF_020709385_14615, CLOINNGCF_020709385_06710, CLOINNGCF_020709385_06715, CLOINNGCF_020709385_09355, CLOINNGCF_020709385_09360, CLOINNGCF_020709385_09365, CLOINNGCF_020709385_01035, CLOINNGCF_020709385_08335, CLOINNGCF_020709385_08350, CLOINNGCF_020709385_10020, CLOINNGCF_020709385_10010, CLOINNGCF_020709385_09715, CLOINNGCF_020709385_09745, CLOINNGCF_020709385_04095, CLOINNGCF_020709385_15630, CLOINNGCF_020709385_05895

Subsystem: PEP-dependent transporter